Pentose phosphate pathway in Methanococcus maripaludis (strain C7 / ATCC BAA-1331)
Subsystem of Path2Models BMID000000141190, a genome-scale metabolic model of Methanococcus maripaludis (strain C7 / ATCC BAA-1331). It holds 16 reactions and 23 genes.
The model assigns no subsystems; reactions are grouped by the KEGG pathway of their KEGG reaction, so a group may be only a fragment of its pathway. Arrows are two-way because the pipeline did not curate directions.

1. D-fructose-1,6-bisphosphate D-glyceraldehyde-3-phosphate-lyase (glycerone-phosphate-forming), EC 4.1.2.13
   D-fructofuranose 1,6-bisphosphate(4-) ⇌ D-glyceraldehyde 3-phosphate + glycerone phosphate  (intracellular)
   Genes: MmarC7_1296 or MmarC7_1319 or MmarC7_1710 or MetaCyc_GHHL_1336_MONOMER or MetaCyc_GHHL_1756_MONOMER
   KEGG R01068, R01070

2. Sedoheptulose-7-phosphate:D-glyceraldehyde-3-phosphate glycolaldehyde transferase, EC 2.2.1.1
   sedoheptulose 7-phosphate(2-) + D-glyceraldehyde 3-phosphate ⇌ D-xylulose 5-phosphate(2-) + D-ribose 5-phosphate  (intracellular)
   Genes: MmarC7_0365 or MmarC7_0367
   KEGG R01641

3. ATP:D-ribose-5-phosphate diphosphotransferase, EC 2.7.6.1
   H(+) + AMP + 5-phosphoribosyl diphosphate ⇌ ATP + D-ribose 5-phosphate  (intracellular)
   Genes: MmarC7_1408 or MetaCyc_GHHL_1453_MONOMER
   KEGG R01049

4. D-ribose-5-phosphate aldose-ketose-isomerase, EC 5.3.1.20, 5.3.1.6
   D-ribulose 5-phosphate(2-) ⇌ D-ribose 5-phosphate  (intracellular)
   Genes: MmarC7_0436 or MetaCyc_GHHL_438_MONOMER
   KEGG R01056

5. D-Ribulose-5-phosphate 3-epimerase, EC 5.1.3.1
   D-xylulose 5-phosphate(2-) ⇌ D-ribulose 5-phosphate(2-)  (intracellular)
   Genes: MmarC7_0366 or MetaCyc_GHHL_368_MONOMER
   KEGG R01529

6. D-arabino-hex-3-ulose-6-phosphate formaldehyde-lyase (D-ribulose-5-phosphate-forming), EC 4.1.2.-, 4.1.2.43
   D-ribulose 5-phosphate(2-) + formaldehyde ⇌ D-arabino-hex-3-ulose 6-phosphate(2-)  (intracellular)
   Genes: MmarC7_0516 or MetaCyc_GHHL_518_MONOMER
   KEGG R05338

7. D-arabino-hex-3-ulose-6-phosphate isomerase, EC 5.3.1.27
   beta-D-fructofuranose 6-phosphate(2-) ⇌ D-arabino-hex-3-ulose 6-phosphate(2-)  (intracellular)
   Genes: MmarC7_0516
   KEGG R05339, R09780

8. D-Fructose 6-phosphate:D-glyceraldehyde-3-phosphate glycolaldehyde transferase, EC 2.2.1.1
   D-xylulose 5-phosphate(2-) + D-erythrose 4-phosphate(2-) ⇌ D-glyceraldehyde 3-phosphate + beta-D-fructofuranose 6-phosphate(2-)  (intracellular)
   Genes: MmarC7_0365 or MmarC7_0367
   KEGG R01067, R01830

9. sedoheptulose-7-phosphate:D-glyceraldehyde-3-phosphate glyceronetransferase, EC 2.2.1.2
   D-erythrose 4-phosphate(2-) + beta-D-fructofuranose 6-phosphate(2-) ⇌ sedoheptulose 7-phosphate(2-) + D-glyceraldehyde 3-phosphate  (intracellular)
   Genes: MmarC7_0553 or MetaCyc_GHHL_558_MONOMER
   KEGG R01827, R08575

10. D-glyceraldehyde 3-phosphate:NADP+ oxidoreductase, EC 1.2.1.9
   H2O + NADP(+) + D-glyceraldehyde 3-phosphate ⇌ 2 H(+) + 3-phospho-D-glycerate + NADPH  (intracellular)
   Genes: MmarC7_0192
   KEGG R01058

11. D-Fructose-1,6-bisphosphate 1-phosphohydrolase, EC 3.1.3.11
   H2O + D-fructofuranose 1,6-bisphosphate(4-) ⇌ beta-D-fructofuranose 6-phosphate(2-) + phosphate  (intracellular)
   Genes: MmarC7_1319 or MmarC7_0541
   KEGG R00762, R04780

12. alpha-D-Glucose 6-phosphate ketol-isomerase, EC 5.3.1.9
   beta-D-fructofuranose 6-phosphate(2-) ⇌ alpha-D-glucose 6-phosphate(2-)  (intracellular)
   Genes: MmarC7_0540 or MetaCyc_GHHL_545_MONOMER
   KEGG R02740

13. alpha-D-Glucose 6-phosphate ketol-isomerase, EC 5.1.3.15, 5.3.1.9
   alpha-D-glucose 6-phosphate(2-) ⇌ beta-D-glucose 6-phosphate(2-)  (intracellular)
   Genes: MmarC7_0540
   KEGG R02739

14. ADP:D-fructose-6-phosphate 1-phosphotransferase, EC 2.7.1.146
   H(+) + AMP + D-fructofuranose 1,6-bisphosphate(4-) ⇌ ADP + beta-D-fructofuranose 6-phosphate(2-)  (intracellular)
   Genes: MmarC7_0541 or MmarC7_1319 or MetaCyc_GHHL_546_MONOMER
   KEGG R05805, R09084

15. ATP:D-fructose-6-phosphate 1-phosphotransferase, EC 2.7.1.11
   H(+) + D-fructofuranose 1,6-bisphosphate(4-) + ADP ⇌ ATP + beta-D-fructofuranose 6-phosphate(2-)  (intracellular)
   Genes: MmarC7_0541 or MmarC7_1319
   KEGG R00756, R04779

16. ATP:(R)-glycerate 2-phosphotransferase, EC 2.7.1.165, 2.7.1.31
   H(+) + 2-phospho-D-glycerate + ADP ⇌ D-glycerate + ATP  (intracellular)
   Genes: MetaCyc_GHHL_684_MONOMER
   KEGG R08572